Thioredoxin in Yarrowia lipolytica CLIB122
Subsystem of blankName (JBiaggi/GECKO), a genome-scale metabolic model of Yarrowia lipolytica CLIB122. It holds 3 reactions and 5 genes.

reaction | equation | compartment | EC | gene rule | PMID
hydrogen peroxide reductase (thioredoxin) | hydrogen peroxide + TRX1 -> 2 H2O + TRX1-disulphide | cytoplasm | - | YALI0B15125g and YALI0F01496g | -
hydrogen peroxide reductase (thioredoxin) | hydrogen peroxide + TRX1 -> 2 H2O + TRX1-disulphide | mitochondrion | - | (YALI0F08195g and YALI0F01496g) or YALI0E23540g | -
hydrogen peroxide reductase (thioredoxin) | hydrogen peroxide + TRX1 -> 2 H2O + TRX1-disulphide | peroxisome | - | YALI0E25091g and YALI0F01496g | -